Pathway: Metabolic pathways - Rhodoferax mekongensis (part 1 of 8)
KEGG pathway rmk01100
Organism: Rhodoferax mekongensis (Prokaryotes > Bacteria > Betaproteobacteria > Rhodoferax)
Genes are placed on KEGG's reference pathway by orthology. The organism may not use every step.
Class: Pathway map

[Fatty acid biosynthesis, elongation (module M00083, complete in this genome)]
Step 1: Acetyl-[acyl-carrier protein] + Malonyl-[acyl-carrier protein] <=> Acetoacetyl-[acp]. Acetyl-[acyl-carrier protein] + Malonyl-[acyl-carrier protein] <=> Acetoacetyl-[acp] + CO2 + Acyl-carrier protein (R04355, EC 2.3.1.179). Catalysed by 3-oxoacyl-[acyl-carrier-protein] synthase II: fabF (RAN89_08855).
Step 2: Acetoacetyl-[acp] <=> (3R)-3-Hydroxybutanoyl-[acyl-carrier protein]. (3R)-3-Hydroxybutanoyl-[acyl-carrier protein] + NADP+ <=> Acetoacetyl-[acp] + NADPH + H+ (R04533, EC 1.1.1.100). Catalysed by 3-oxoacyl-[acyl-carrier protein] reductase: RAN89_08290, fabG (RAN89_08845).
Step 3: (3R)-3-Hydroxybutanoyl-[acyl-carrier protein] <=> But-2-enoyl-[acyl-carrier protein]. (3R)-3-Hydroxybutanoyl-[acyl-carrier protein] <=> But-2-enoyl-[acyl-carrier protein] + H2O (R04428, EC 4.2.1.59). Catalysed by 3-hydroxyacyl-[acyl-carrier-protein] dehydratase: fabZ (RAN89_09885).
Step 4: But-2-enoyl-[acyl-carrier protein] <=> Butyryl-[acp]. Butyryl-[acp] + NAD+ <=> But-2-enoyl-[acyl-carrier protein] + NADH + H+ (R04429, EC 1.3.1.9). Catalysed by enoyl-[acyl-carrier protein] reductase I: fabI (RAN89_11885). Alternatively: Butyryl-[acp] + NADP+ <=> But-2-enoyl-[acyl-carrier protein] + NADPH + H+ (R04430, EC 1.3.1.10). Catalysed by enoyl-[acyl-carrier protein] reductase I: fabI.
Step 5: Butyryl-[acp] + Malonyl-[acyl-carrier protein] <=> 3-Oxohexanoyl-[acp]. Butyryl-[acp] + Malonyl-[acyl-carrier protein] <=> 3-Oxohexanoyl-[acp] + CO2 + Acyl-carrier protein (R04952, EC 2.3.1.179). Catalysed by 3-oxoacyl-[acyl-carrier-protein] synthase II: fabF.
Step 6: 3-Oxohexanoyl-[acp] <=> (3R)-3-Hydroxyhexanoyl-[acyl-carrier protein]. (3R)-3-Hydroxyhexanoyl-[acyl-carrier protein] + NADP+ <=> 3-Oxohexanoyl-[acp] + NADPH + H+ (R04953, EC 1.1.1.100). Catalysed by 3-oxoacyl-[acyl-carrier protein] reductase: RAN89_08290, fabG.
Step 7: (3R)-3-Hydroxyhexanoyl-[acyl-carrier protein] <=> trans-Hex-2-enoyl-[acp]. (3R)-3-Hydroxyhexanoyl-[acyl-carrier protein] <=> trans-Hex-2-enoyl-[acp] + H2O (R04954, EC 4.2.1.59). Catalysed by 3-hydroxyacyl-[acyl-carrier-protein] dehydratase: fabZ.
Step 8: trans-Hex-2-enoyl-[acp] <=> Hexanoyl-[acp]. Hexanoyl-[acp] + NAD+ <=> trans-Hex-2-enoyl-[acp] + NADH + H+ (R04955, EC 1.3.1.9). Catalysed by enoyl-[acyl-carrier protein] reductase I: fabI. Alternatively: Hexanoyl-[acp] + NADP+ <=> trans-Hex-2-enoyl-[acp] + NADPH + H+ (R04956, EC 1.3.1.10). Catalysed by enoyl-[acyl-carrier protein] reductase I: fabI.
Step 9: Hexanoyl-[acp] + Malonyl-[acyl-carrier protein] <=> 3-Oxooctanoyl-[acp]. Hexanoyl-[acp] + Malonyl-[acyl-carrier protein] <=> 3-Oxooctanoyl-[acp] + CO2 + Acyl-carrier protein (R04957, EC 2.3.1.179). Catalysed by 3-oxoacyl-[acyl-carrier-protein] synthase II: fabF.
Step 10: 3-Oxooctanoyl-[acp] <=> (3R)-3-Hydroxyoctanoyl-[acyl-carrier protein]. (3R)-3-Hydroxyoctanoyl-[acyl-carrier protein] + NADP+ <=> 3-Oxooctanoyl-[acp] + NADPH + H+ (R04536, EC 1.1.1.100). Catalysed by 3-oxoacyl-[acyl-carrier protein] reductase: RAN89_08290, fabG.
Step 11: (3R)-3-Hydroxyoctanoyl-[acyl-carrier protein] <=> trans-Oct-2-enoyl-[acp]. (3R)-3-Hydroxyoctanoyl-[acyl-carrier protein] <=> trans-Oct-2-enoyl-[acp] + H2O (R04537, EC 4.2.1.59). Catalysed by 3-hydroxyacyl-[acyl-carrier-protein] dehydratase: fabZ.
Step 12: trans-Oct-2-enoyl-[acp] <=> Octanoyl-[acp]. Octanoyl-[acp] + NAD+ <=> trans-Oct-2-enoyl-[acp] + NADH + H+ (R04958, EC 1.3.1.9). Catalysed by enoyl-[acyl-carrier protein] reductase I: fabI. Alternatively: Octanoyl-[acp] + NADP+ <=> trans-Oct-2-enoyl-[acp] + NADPH + H+ (R04959, EC 1.3.1.10). Catalysed by enoyl-[acyl-carrier protein] reductase I: fabI.
Step 13: Octanoyl-[acp] + Malonyl-[acyl-carrier protein] <=> 3-Oxodecanoyl-[acp]. Octanoyl-[acp] + Malonyl-[acyl-carrier protein] <=> 3-Oxodecanoyl-[acp] + CO2 + Acyl-carrier protein (R04960, EC 2.3.1.179). Catalysed by 3-oxoacyl-[acyl-carrier-protein] synthase II: fabF.
Step 14: 3-Oxodecanoyl-[acp] <=> (3R)-3-Hydroxydecanoyl-[acyl-carrier protein]. (3R)-3-Hydroxydecanoyl-[acyl-carrier protein] + NADP+ <=> 3-Oxodecanoyl-[acp] + NADPH (R04534, EC 1.1.1.100). Catalysed by 3-oxoacyl-[acyl-carrier protein] reductase: RAN89_08290, fabG.
Step 15: (3R)-3-Hydroxydecanoyl-[acyl-carrier protein] <=> trans-Dec-2-enoyl-[acp]. (3R)-3-Hydroxydecanoyl-[acyl-carrier protein] <=> trans-Dec-2-enoyl-[acp] + H2O (R04535, EC 4.2.1.59). Catalysed by 3-hydroxyacyl-[acyl-carrier-protein] dehydratase: fabZ.
Step 16: trans-Dec-2-enoyl-[acp] <=> Decanoyl-[acp]. Decanoyl-[acp] + NAD+ <=> trans-Dec-2-enoyl-[acp] + NADH + H+ (R04961, EC 1.3.1.9). Catalysed by enoyl-[acyl-carrier protein] reductase I: fabI. Alternatively: Decanoyl-[acp] + NADP+ <=> trans-Dec-2-enoyl-[acp] + NADPH + H+ (R04962, EC 1.3.1.10). Catalysed by enoyl-[acyl-carrier protein] reductase I: fabI.
Step 17: Decanoyl-[acp] + Malonyl-[acyl-carrier protein] <=> 3-Oxododecanoyl-[acp]. Decanoyl-[acp] + Malonyl-[acyl-carrier protein] <=> 3-Oxododecanoyl-[acp] + CO2 + Acyl-carrier protein (R04963, EC 2.3.1.179). Catalysed by 3-oxoacyl-[acyl-carrier-protein] synthase II: fabF.
Step 18: 3-Oxododecanoyl-[acp] <=> (3R)-3-Hydroxydodecanoyl-[acyl-carrier protein]. (3R)-3-Hydroxydodecanoyl-[acyl-carrier protein] + NADP+ <=> 3-Oxododecanoyl-[acp] + NADPH + H+ (R04964, EC 1.1.1.100). Catalysed by 3-oxoacyl-[acyl-carrier protein] reductase: RAN89_08290, fabG.
Step 19: (3R)-3-Hydroxydodecanoyl-[acyl-carrier protein] <=> trans-Dodec-2-enoyl-[acp]. (3R)-3-Hydroxydodecanoyl-[acyl-carrier protein] <=> trans-Dodec-2-enoyl-[acp] + H2O (R04965, EC 4.2.1.59). Catalysed by 3-hydroxyacyl-[acyl-carrier-protein] dehydratase: fabZ.
Step 20: trans-Dodec-2-enoyl-[acp] <=> Dodecanoyl-[acyl-carrier protein]. Dodecanoyl-[acyl-carrier protein] + NAD+ <=> trans-Dodec-2-enoyl-[acp] + NADH + H+ (R04724, EC 1.3.1.9). Catalysed by enoyl-[acyl-carrier protein] reductase I: fabI. Alternatively: Dodecanoyl-[acyl-carrier protein] + NADP+ <=> trans-Dodec-2-enoyl-[acp] + NADPH + H+ (R04725, EC 1.3.1.10). Catalysed by enoyl-[acyl-carrier protein] reductase I: fabI.
Step 21: Dodecanoyl-[acyl-carrier protein] + Malonyl-[acyl-carrier protein] <=> 3-Oxotetradecanoyl-[acp]. Dodecanoyl-[acyl-carrier protein] + Malonyl-[acyl-carrier protein] <=> 3-Oxotetradecanoyl-[acp] + CO2 + Acyl-carrier protein (R04726, EC 2.3.1.179). Catalysed by 3-oxoacyl-[acyl-carrier-protein] synthase II: fabF.
Step 22: 3-Oxotetradecanoyl-[acp] <=> (3R)-3-Hydroxytetradecanoyl-[acyl-carrier protein]. (3R)-3-Hydroxytetradecanoyl-[acyl-carrier protein] + NADP+ <=> 3-Oxotetradecanoyl-[acp] + NADPH + H+ (R04566, EC 1.1.1.100). Catalysed by 3-oxoacyl-[acyl-carrier protein] reductase: RAN89_08290, fabG.
Step 23: (3R)-3-Hydroxytetradecanoyl-[acyl-carrier protein] <=> trans-Tetradec-2-enoyl-[acp]. (3R)-3-Hydroxytetradecanoyl-[acyl-carrier protein] <=> trans-Tetradec-2-enoyl-[acp] + H2O (R04568, EC 4.2.1.59). Catalysed by 3-hydroxyacyl-[acyl-carrier-protein] dehydratase: fabZ.
Step 24: trans-Tetradec-2-enoyl-[acp] <=> Tetradecanoyl-[acp]. Tetradecanoyl-[acp] + NAD+ <=> trans-Tetradec-2-enoyl-[acp] + NADH + H+ (R04966, EC 1.3.1.9). Catalysed by enoyl-[acyl-carrier protein] reductase I: fabI. Alternatively: Tetradecanoyl-[acp] + NADP+ <=> trans-Tetradec-2-enoyl-[acp] + NADPH + H+ (R04967, EC 1.3.1.10). Catalysed by enoyl-[acyl-carrier protein] reductase I: fabI.
Step 25: Tetradecanoyl-[acp] + Malonyl-[acyl-carrier protein] <=> 3-Oxohexadecanoyl-[acp]. Tetradecanoyl-[acp] + Malonyl-[acyl-carrier protein] <=> 3-Oxohexadecanoyl-[acp] + CO2 + Acyl-carrier protein (R04968, EC 2.3.1.179). Catalysed by 3-oxoacyl-[acyl-carrier-protein] synthase II: fabF.
Step 26: 3-Oxohexadecanoyl-[acp] <=> (3R)-3-Hydroxypalmitoyl-[acyl-carrier protein]. (3R)-3-Hydroxypalmitoyl-[acyl-carrier protein] + NADP+ <=> 3-Oxohexadecanoyl-[acp] + NADPH + H+ (R04543, EC 1.1.1.100). Catalysed by 3-oxoacyl-[acyl-carrier protein] reductase: RAN89_08290, fabG.
Step 27: (3R)-3-Hydroxypalmitoyl-[acyl-carrier protein] <=> trans-Hexadec-2-enoyl-[acp]. (3R)-3-Hydroxypalmitoyl-[acyl-carrier protein] <=> trans-Hexadec-2-enoyl-[acp] + H2O (R04544, EC 4.2.1.59). Catalysed by 3-hydroxyacyl-[acyl-carrier-protein] dehydratase: fabZ.
Step 28: trans-Hexadec-2-enoyl-[acp] <=> Hexadecanoyl-[acp]. Hexadecanoyl-[acp] + NAD+ <=> trans-Hexadec-2-enoyl-[acp] + NADH + H+ (R04969, EC 1.3.1.9). Catalysed by enoyl-[acyl-carrier protein] reductase I: fabI. Alternatively: Hexadecanoyl-[acp] + NADP+ <=> trans-Hexadec-2-enoyl-[acp] + NADPH + H+ (R04970, EC 1.3.1.10). Catalysed by enoyl-[acyl-carrier protein] reductase I: fabI.

[beta-Oxidation (module M00087, complete in this genome)]
Step 1: Palmitoyl-CoA <=> trans-Hexadec-2-enoyl-CoA. Palmitoyl-CoA + FAD <=> trans-Hexadec-2-enoyl-CoA + FADH2 (R01279, EC 1.3.8.7, 1.3.8.8). Catalysed by acyl-CoA dehydrogenase: RAN89_05305, RAN89_14215; long-chain-acyl-CoA dehydrogenase: RAN89_11410.
Step 2: trans-Hexadec-2-enoyl-CoA <=> (S)-3-Hydroxyhexadecanoyl-CoA. (S)-3-Hydroxyhexadecanoyl-CoA <=> trans-Hexadec-2-enoyl-CoA + H2O (R04738, EC 4.2.1.17). Catalysed by enoyl-CoA hydratase: RAN89_05795; 3-hydroxyacyl-CoA dehydrogenase / enoyl-CoA hydratase / 3-hydroxybutyryl-CoA epimerase: RAN89_11400.
Step 3: (S)-3-Hydroxyhexadecanoyl-CoA <=> 3-Oxopalmitoyl-CoA. (S)-3-Hydroxyhexadecanoyl-CoA + NAD+ <=> 3-Oxopalmitoyl-CoA + NADH + H+ (R04737, EC 1.1.1.35). Catalysed by 3-hydroxyacyl-CoA dehydrogenase / enoyl-CoA hydratase / 3-hydroxybutyryl-CoA epimerase: RAN89_11400; 3-hydroxyacyl-CoA dehydrogenase: RAN89_05270, RAN89_12195.
Step 4: 3-Oxopalmitoyl-CoA <=> Tetradecanoyl-CoA + Acetyl-CoA. Tetradecanoyl-CoA + Acetyl-CoA <=> CoA + 3-Oxopalmitoyl-CoA (R03991, EC 2.3.1.16). Catalysed by acetyl-CoA acyltransferase: RAN89_05280, RAN89_12190.
Step 5: Tetradecanoyl-CoA <=> trans-Tetradec-2-enoyl-CoA. Tetradecanoyl-CoA + FAD <=> trans-Tetradec-2-enoyl-CoA + FADH2 (R03990, EC 1.3.8.7, 1.3.8.8). Catalysed by acyl-CoA dehydrogenase: RAN89_05305, RAN89_14215; long-chain-acyl-CoA dehydrogenase: RAN89_11410.
Step 6: trans-Tetradec-2-enoyl-CoA <=> (S)-3-Hydroxytetradecanoyl-CoA. (S)-3-Hydroxytetradecanoyl-CoA <=> trans-Tetradec-2-enoyl-CoA + H2O (R04740, EC 4.2.1.17). Catalysed by enoyl-CoA hydratase: RAN89_05795; 3-hydroxyacyl-CoA dehydrogenase / enoyl-CoA hydratase / 3-hydroxybutyryl-CoA epimerase: RAN89_11400.
Step 7: (S)-3-Hydroxytetradecanoyl-CoA <=> 3-Oxotetradecanoyl-CoA. (S)-3-Hydroxytetradecanoyl-CoA + NAD+ <=> 3-Oxotetradecanoyl-CoA + NADH (R04739, EC 1.1.1.35). Catalysed by 3-hydroxyacyl-CoA dehydrogenase / enoyl-CoA hydratase / 3-hydroxybutyryl-CoA epimerase: RAN89_11400; 3-hydroxyacyl-CoA dehydrogenase: RAN89_05270, RAN89_12195.
Step 8: 3-Oxotetradecanoyl-CoA <=> Lauroyl-CoA + Acetyl-CoA. Lauroyl-CoA + Acetyl-CoA <=> CoA + 3-Oxotetradecanoyl-CoA (R03858, EC 2.3.1.16). Catalysed by acetyl-CoA acyltransferase: RAN89_05280, RAN89_12190.
Step 9: Lauroyl-CoA <=> 2-trans-Dodecenoyl-CoA. Lauroyl-CoA + FAD <=> 2-trans-Dodecenoyl-CoA + FADH2 (R03857, EC 1.3.8.7, 1.3.8.8). Catalysed by acyl-CoA dehydrogenase: RAN89_05305, RAN89_14215; long-chain-acyl-CoA dehydrogenase: RAN89_11410.
Step 10: 2-trans-Dodecenoyl-CoA <=> (S)-3-Hydroxydodecanoyl-CoA. (S)-3-Hydroxydodecanoyl-CoA <=> 2-trans-Dodecenoyl-CoA + H2O (R04170, EC 4.2.1.17). Catalysed by enoyl-CoA hydratase: RAN89_05795; 3-hydroxyacyl-CoA dehydrogenase / enoyl-CoA hydratase / 3-hydroxybutyryl-CoA epimerase: RAN89_11400.
Step 11: (S)-3-Hydroxydodecanoyl-CoA <=> 3-Oxododecanoyl-CoA. (S)-3-Hydroxydodecanoyl-CoA + NAD+ <=> 3-Oxododecanoyl-CoA + NADH + H+ (R04741, EC 1.1.1.35). Catalysed by 3-hydroxyacyl-CoA dehydrogenase / enoyl-CoA hydratase / 3-hydroxybutyryl-CoA epimerase: RAN89_11400; 3-hydroxyacyl-CoA dehydrogenase: RAN89_05270, RAN89_12195.
Step 12: 3-Oxododecanoyl-CoA <=> Decanoyl-CoA + Acetyl-CoA. Decanoyl-CoA + Acetyl-CoA <=> CoA + 3-Oxododecanoyl-CoA (R04742, EC 2.3.1.16). Catalysed by acetyl-CoA acyltransferase: RAN89_05280, RAN89_12190.
Step 13: Decanoyl-CoA <=> trans-Dec-2-enoyl-CoA. Decanoyl-CoA + FAD <=> trans-Dec-2-enoyl-CoA + FADH2 (R04754, EC 1.3.8.7, 1.3.8.8). Catalysed by acyl-CoA dehydrogenase: RAN89_05305, RAN89_14215; long-chain-acyl-CoA dehydrogenase: RAN89_11410.
Step 14: trans-Dec-2-enoyl-CoA <=> (S)-Hydroxydecanoyl-CoA. (S)-Hydroxydecanoyl-CoA <=> trans-Dec-2-enoyl-CoA + H2O (R04744, EC 4.2.1.17). Catalysed by enoyl-CoA hydratase: RAN89_05795; 3-hydroxyacyl-CoA dehydrogenase / enoyl-CoA hydratase / 3-hydroxybutyryl-CoA epimerase: RAN89_11400.
Step 15: (S)-Hydroxydecanoyl-CoA <=> 3-Oxodecanoyl-CoA. (S)-Hydroxydecanoyl-CoA + NAD+ <=> 3-Oxodecanoyl-CoA + NADH + H+ (R04743, EC 1.1.1.35). Catalysed by 3-hydroxyacyl-CoA dehydrogenase: RAN89_05270, RAN89_12195.
Step 16: 3-Oxodecanoyl-CoA <=> Octanoyl-CoA + Acetyl-CoA. Octanoyl-CoA + Acetyl-CoA <=> CoA + 3-Oxodecanoyl-CoA (R03778, EC 2.3.1.16). Catalysed by acetyl-CoA acyltransferase: RAN89_05280, RAN89_12190.
Step 17: Octanoyl-CoA <=> trans-Oct-2-enoyl-CoA. Octanoyl-CoA + FAD <=> trans-Oct-2-enoyl-CoA + FADH2 (R03777, EC 1.3.8.7, 1.3.8.8). Catalysed by acyl-CoA dehydrogenase: RAN89_05305, RAN89_14215; long-chain-acyl-CoA dehydrogenase: RAN89_11410.
Step 18: trans-Oct-2-enoyl-CoA <=> (S)-3-Hydroxyoctanoyl-CoA. (S)-3-Hydroxyoctanoyl-CoA <=> trans-Oct-2-enoyl-CoA + H2O (R04746, EC 4.2.1.17). Catalysed by enoyl-CoA hydratase: RAN89_05795; 3-hydroxyacyl-CoA dehydrogenase / enoyl-CoA hydratase / 3-hydroxybutyryl-CoA epimerase: RAN89_11400.
Step 19: (S)-3-Hydroxyoctanoyl-CoA <=> 3-Oxooctanoyl-CoA. (S)-3-Hydroxyoctanoyl-CoA + NAD+ <=> 3-Oxooctanoyl-CoA + NADH + H+ (R04745, EC 1.1.1.35). Catalysed by 3-hydroxyacyl-CoA dehydrogenase / enoyl-CoA hydratase / 3-hydroxybutyryl-CoA epimerase: RAN89_11400; 3-hydroxyacyl-CoA dehydrogenase: RAN89_05270, RAN89_12195.
Step 20: 3-Oxooctanoyl-CoA <=> Hexanoyl-CoA + Acetyl-CoA. Hexanoyl-CoA + Acetyl-CoA <=> CoA + 3-Oxooctanoyl-CoA (R04747, EC 2.3.1.16). Catalysed by acetyl-CoA acyltransferase: RAN89_05280, RAN89_12190.
Step 21: Hexanoyl-CoA <=> trans-Hex-2-enoyl-CoA. Hexanoyl-CoA + FAD <=> trans-Hex-2-enoyl-CoA + FADH2 (R04751, EC 1.3.8.1, 1.3.8.7, 1.3.8.8). Catalysed by butyryl-CoA dehydrogenase: RAN89_18465; acyl-CoA dehydrogenase: RAN89_05305, RAN89_14215; long-chain-acyl-CoA dehydrogenase: RAN89_11410.
Step 22: trans-Hex-2-enoyl-CoA <=> (S)-Hydroxyhexanoyl-CoA. (S)-Hydroxyhexanoyl-CoA <=> trans-Hex-2-enoyl-CoA + H2O (R04749, EC 4.2.1.17). Catalysed by enoyl-CoA hydratase: RAN89_05795; 3-hydroxyacyl-CoA dehydrogenase / enoyl-CoA hydratase / 3-hydroxybutyryl-CoA epimerase: RAN89_11400.
Step 23: (S)-Hydroxyhexanoyl-CoA <=> 3-Oxohexanoyl-CoA. (S)-Hydroxyhexanoyl-CoA + NAD+ <=> 3-Oxohexanoyl-CoA + NADH + H+ (R04748, EC 1.1.1.35). Catalysed by 3-hydroxyacyl-CoA dehydrogenase / enoyl-CoA hydratase / 3-hydroxybutyryl-CoA epimerase: RAN89_11400; 3-hydroxyacyl-CoA dehydrogenase: RAN89_05270, RAN89_12195.
Step 24: 3-Oxohexanoyl-CoA <=> Butanoyl-CoA + Acetyl-CoA. Acetyl-CoA + Butanoyl-CoA <=> CoA + 3-Oxohexanoyl-CoA (R01177, EC 2.3.1.16, 2.3.1.9). Catalysed by acetyl-CoA C-acetyltransferase: RAN89_11405, RAN89_12915, RAN89_16235, RAN89_18400, RAN89_18475; acetyl-CoA acyltransferase: RAN89_05280, RAN89_12190.
Step 25: Butanoyl-CoA <=> Crotonoyl-CoA. Butanoyl-CoA + FAD <=> FADH2 + Crotonoyl-CoA (R01175, EC 1.3.8.1, 1.3.8.7). Catalysed by butyryl-CoA dehydrogenase: RAN89_18465; acyl-CoA dehydrogenase: RAN89_05305, RAN89_14215.
Step 26: Crotonoyl-CoA <=> (S)-3-Hydroxybutanoyl-CoA. (S)-3-Hydroxybutanoyl-CoA <=> Crotonoyl-CoA + H2O (R03026, EC 4.2.1.17). Catalysed by enoyl-CoA hydratase: RAN89_05795; 3-hydroxyacyl-CoA dehydrogenase / enoyl-CoA hydratase / 3-hydroxybutyryl-CoA epimerase: RAN89_11400.
Step 27: (S)-3-Hydroxybutanoyl-CoA <=> Acetoacetyl-CoA. (S)-3-Hydroxybutanoyl-CoA + NAD+ <=> Acetoacetyl-CoA + NADH + H+ (R01975, EC 1.1.1.35). Catalysed by 3-hydroxyacyl-CoA dehydrogenase / enoyl-CoA hydratase / 3-hydroxybutyryl-CoA epimerase: RAN89_11400; 3-hydroxyacyl-CoA dehydrogenase: RAN89_05270, RAN89_12195.
Step 28: Acetoacetyl-CoA <=> Acetyl-CoA. 2 Acetyl-CoA <=> CoA + Acetoacetyl-CoA (R00238, EC 2.3.1.16, 2.3.1.9). Catalysed by acetyl-CoA C-acetyltransferase: RAN89_11405, RAN89_12915, RAN89_16235, RAN89_18400, RAN89_18475; acetyl-CoA acyltransferase: RAN89_05280, RAN89_12190.

[Tetrahydrofolate biosynthesis, GTP => THF (module M00126, complete in this genome)]
Step 1: GTP <=> Formamidopyrimidine nucleoside triphosphate. GTP + H2O <=> Formamidopyrimidine nucleoside triphosphate (R00428, EC 3.5.4.16). Catalysed by GTP cyclohydrolase IA: folE (RAN89_07720).
Step 2: Formamidopyrimidine nucleoside triphosphate <=> 2,5-Diaminopyrimidine nucleoside triphosphate. Formamidopyrimidine nucleoside triphosphate + H2O <=> 2,5-Diaminopyrimidine nucleoside triphosphate + Formate (R05046, EC 3.5.4.16). Catalysed by GTP cyclohydrolase IA: folE.
Step 3: 2,5-Diaminopyrimidine nucleoside triphosphate <=> 2,5-Diamino-6-(5'-triphosphoryl-3',4'-trihydroxy-2'-oxopentyl)-amino-4-oxopyrimidine (R05048, EC 3.5.4.16). Catalysed by GTP cyclohydrolase IA: folE.
Step 4: 2,5-Diamino-6-(5'-triphosphoryl-3',4'-trihydroxy-2'-oxopentyl)-amino-4-oxopyrimidine <=> 7,8-Dihydroneopterin 3'-triphosphate. 7,8-Dihydroneopterin 3'-triphosphate + H2O <=> 2,5-Diamino-6-(5'-triphosphoryl-3',4'-trihydroxy-2'-oxopentyl)-amino-4-oxopyrimidine (R04639, EC 3.5.4.16). Catalysed by GTP cyclohydrolase IA: folE.
Step 5: 7,8-Dihydroneopterin 3'-triphosphate <=> Dihydroneopterin phosphate. 7,8-Dihydroneopterin 3'-triphosphate + H2O <=> Dihydroneopterin phosphate + Diphosphate (R04638, EC 3.6.1.67). Catalysed by dihydroneopterin triphosphate diphosphatase: nudB (RAN89_07705).
Step 6: Dihydroneopterin phosphate <=> 7,8-Dihydroneopterin. Reaction R04621. No gene is listed for this step.
Alternative to steps 5-6: 7,8-Dihydroneopterin 3'-triphosphate <=> 7,8-Dihydroneopterin. 7,8-Dihydroneopterin 3'-triphosphate + 3 H2O <=> 7,8-Dihydroneopterin + 3 Orthophosphate (R04620, EC 3.1.3.1). Catalysed by alkaline phosphatase D: RAN89_12670.
Step 7: 7,8-Dihydroneopterin <=> 6-(Hydroxymethyl)-7,8-dihydropterin. 7,8-Dihydroneopterin <=> Glycolaldehyde + 6-(Hydroxymethyl)-7,8-dihydropterin (R03504, EC 4.1.2.25). Catalysed by 7,8-dihydroneopterin aldolase/epimerase/oxygenase: RAN89_18105, RAN89_18110.
Step 8: 6-(Hydroxymethyl)-7,8-dihydropterin <=> 6-Hydroxymethyl-7,8-dihydropterin diphosphate. ATP + 6-(Hydroxymethyl)-7,8-dihydropterin <=> AMP + 6-Hydroxymethyl-7,8-dihydropterin diphosphate (R03503, EC 2.7.6.3). Catalysed by 2-amino-4-hydroxy-6-hydroxymethyldihydropteridine diphosphokinase: folK (RAN89_14955).
Step 9: From the product of step 7: 6-(Hydroxymethyl)-7,8-dihydropterin <=> Dihydropteroate. 6-(Hydroxymethyl)-7,8-dihydropterin + 4-Aminobenzoate <=> Dihydropteroate + H2O (R03066, EC 2.5.1.15). Catalysed by dihydropteroate synthase: folP (RAN89_09950).
Step 10: From the product of step 8: 6-Hydroxymethyl-7,8-dihydropterin diphosphate <=> Dihydropteroate. 6-Hydroxymethyl-7,8-dihydropterin diphosphate + 4-Aminobenzoate <=> Diphosphate + Dihydropteroate (R03067, EC 2.5.1.15). Catalysed by dihydropteroate synthase: folP.
Step 11: Dihydropteroate <=> Dihydrofolate. ATP + Dihydropteroate + L-Glutamate <=> ADP + Orthophosphate + Dihydrofolate (R02237, EC 6.3.2.12, 6.3.2.17). Catalysed by dihydrofolate synthase / folylpolyglutamate synthase: folC (RAN89_16675).
Step 12: Dihydrofolate <=> Tetrahydrofolate. Tetrahydrofolate + NAD+ <=> Dihydrofolate + NADH + H+ (R00936, EC 1.5.1.3). Catalysed by dihydrofolate reductase: RAN89_09605. Alternatively: Tetrahydrofolate + NADP+ <=> Dihydrofolate + NADPH + H+ (R00939, EC 1.5.1.3). Catalysed by dihydrofolate reductase: RAN89_09605.

[Citrate cycle (TCA cycle, Krebs cycle) (module M00009, complete in this genome)]
Step 1: Acetyl-CoA + Oxaloacetate <=> Citrate. Citrate + CoA <=> Acetyl-CoA + H2O + Oxaloacetate (R00351, EC 2.3.3.1). Catalysed by citrate synthase: RAN89_09060.
Step 2: Citrate <=> Isocitrate. Citrate <=> cis-Aconitate + H2O (R01325, EC 4.2.1.3). Catalysed by aconitate hydratase 2 / 2-methylisocitrate dehydratase: acnB (RAN89_09110); aconitate hydratase A / 2-methylisocitrate dehydratase: acnA (RAN89_15240). Then: Isocitrate <=> cis-Aconitate + H2O (R01900, EC 4.2.1.3). Catalysed by aconitate hydratase 2 / 2-methylisocitrate dehydratase: acnB; aconitate hydratase A / 2-methylisocitrate dehydratase: acnA. Alternatively: Citrate <=> Isocitrate (R01324, EC 4.2.1.3). Catalysed by aconitate hydratase 2 / 2-methylisocitrate dehydratase: acnB; aconitate hydratase A / 2-methylisocitrate dehydratase: acnA.
Step 3: Isocitrate <=> 2-Oxoglutarate. Isocitrate + NADP+ <=> Oxalosuccinate + NADPH + H+ (R01899, EC 1.1.1.42). Catalysed by isocitrate dehydrogenase: icd (RAN89_14130), RAN89_14140. Then: Oxalosuccinate <=> 2-Oxoglutarate + CO2 (R00268, EC 1.1.1.42). Catalysed by isocitrate dehydrogenase: icd, RAN89_14140. Alternatively: Isocitrate + NADP+ <=> 2-Oxoglutarate + CO2 + NADPH + H+ (R00267, EC 1.1.1.42). Catalysed by isocitrate dehydrogenase: icd, RAN89_14140.
Step 4: 2-Oxoglutarate + Enzyme N6-(lipoyl)lysine => [Dihydrolipoyllysine-residue succinyltransferase] S-succinyldihydrolipoyllysine. 2-Oxoglutarate + Thiamin diphosphate <=> 3-Carboxy-1-hydroxypropyl-ThPP + CO2 (R00621, EC 1.2.4.2). Catalysed by 2-oxoglutarate dehydrogenase E1 component: RAN89_11185. Then: 3-Carboxy-1-hydroxypropyl-ThPP + Enzyme N6-(lipoyl)lysine <=> [Dihydrolipoyllysine-residue succinyltransferase] S-succinyldihydrolipoyllysine + Thiamin diphosphate (R03316, EC 1.2.4.2). Catalysed by 2-oxoglutarate dehydrogenase E1 component: RAN89_11185. Alternatively: 2-Oxoglutarate + Enzyme N6-(lipoyl)lysine <=> [Dihydrolipoyllysine-residue succinyltransferase] S-succinyldihydrolipoyllysine + CO2 (R01700, EC 1.2.4.2). Catalysed by 2-oxoglutarate dehydrogenase E1 component: RAN89_11185.
Step 5: [Dihydrolipoyllysine-residue succinyltransferase] S-succinyldihydrolipoyllysine => Succinyl-CoA + Enzyme N6-(dihydrolipoyl)lysine. Succinyl-CoA + Enzyme N6-(dihydrolipoyl)lysine <=> CoA + [Dihydrolipoyllysine-residue succinyltransferase] S-succinyldihydrolipoyllysine (R02570, EC 2.3.1.61). Catalysed by 2-oxoglutarate dehydrogenase E2 component (dihydrolipoamide succinyltransferase): odhB (RAN89_11190).
Step 6: Enzyme N6-(dihydrolipoyl)lysine <=> Enzyme N6-(lipoyl)lysine. Enzyme N6-(dihydrolipoyl)lysine + NAD+ <=> Enzyme N6-(lipoyl)lysine + NADH + H+ (R07618, EC 1.8.1.4). Catalysed by dihydrolipoyl dehydrogenase: lpdA (RAN89_10970), lpdA (RAN89_11195).
Step 7: Succinyl-CoA <=> Succinate. ATP + Succinate + CoA <=> ADP + Orthophosphate + Succinyl-CoA (R00405, EC 6.2.1.5). Catalysed by succinyl-CoA synthetase alpha subunit: sucD (RAN89_03765); succinyl-CoA synthetase beta subunit: sucC (RAN89_03760). Alternatively: Succinyl-CoA + Acetate <=> Acetyl-CoA + Succinate (R10343, EC 2.8.3.18). Catalysed by succinyl-CoA:acetate CoA-transferase: RAN89_05770.
Step 8: Succinate <=> Fumarate. Quinone + Succinate <=> Hydroquinone + Fumarate (R02164, EC 1.3.5.1). Catalysed by succinate dehydrogenase flavoprotein subunit: sdhA (RAN89_09075); succinate dehydrogenase iron-sulfur subunit: RAN89_09070; succinate dehydrogenase cytochrome b subunit: sdhC (RAN89_09085); succinate dehydrogenase membrane anchor subunit: sdhD (RAN89_09080).
Step 9: Fumarate <=> (S)-Malate. (S)-Malate <=> Fumarate + H2O (R01082, EC 4.2.1.2). Catalysed by fumarate hydratase, class I: RAN89_10345.
Step 10: (S)-Malate <=> Oxaloacetate. (S)-Malate + NAD+ <=> Oxaloacetate + NADH + H+ (R00342, EC 1.1.1.37). Catalysed by malate dehydrogenase: RAN89_09095.

[De novo purine biosynthesis, PRPP + glutamine => IMP (module M00048, complete in this genome)]
Step 1: 5-Phospho-alpha-D-ribose 1-diphosphate + L-Glutamine <=> 5-Phosphoribosylamine. 5-Phosphoribosylamine + Diphosphate + L-Glutamate <=> L-Glutamine + 5-Phospho-alpha-D-ribose 1-diphosphate + H2O (R01072, EC 2.4.2.14). Catalysed by amidophosphoribosyltransferase: purF (RAN89_16660).
Step 2: 5-Phosphoribosylamine <=> 5'-Phosphoribosylglycinamide. ATP + 5-Phosphoribosylamine + Glycine <=> ADP + Orthophosphate + 5'-Phosphoribosylglycinamide (R04144, EC 6.3.4.13). Catalysed by phosphoribosylamine---glycine ligase: purD (RAN89_12520).
Step 3: 5'-Phosphoribosylglycinamide <=> 5'-Phosphoribosyl-N-formylglycinamide. 10-Formyltetrahydrofolate + 5'-Phosphoribosylglycinamide <=> Tetrahydrofolate + 5'-Phosphoribosyl-N-formylglycinamide (R04325, EC 2.1.2.2). Catalysed by phosphoribosylglycinamide formyltransferase 1: purN (RAN89_08405). Alternatively: Formate + ATP + 5'-Phosphoribosylglycinamide <=> ADP + Orthophosphate + 5'-Phosphoribosyl-N-formylglycinamide (R06974, EC 6.3.1.21). Catalysed by phosphoribosylglycinamide formyltransferase 2: purT (RAN89_01170).
Step 4: 5'-Phosphoribosyl-N-formylglycinamide <=> 2-(Formamido)-N1-(5'-phosphoribosyl)acetamidine. ATP + 5'-Phosphoribosyl-N-formylglycinamide + L-Glutamine + H2O <=> ADP + Orthophosphate + 2-(Formamido)-N1-(5'-phosphoribosyl)acetamidine + L-Glutamate (R04463, EC 6.3.5.3). Catalysed by phosphoribosylformylglycinamidine synthase: purL (RAN89_12255).
Step 5: 2-(Formamido)-N1-(5'-phosphoribosyl)acetamidine <=> Aminoimidazole ribotide. ATP + 2-(Formamido)-N1-(5'-phosphoribosyl)acetamidine <=> ADP + Orthophosphate + Aminoimidazole ribotide (R04208, EC 6.3.3.1). Catalysed by phosphoribosylformylglycinamidine cyclo-ligase: purM (RAN89_14980).
Step 6: Aminoimidazole ribotide <=> 5-Carboxyamino-1-(5-phospho-D-ribosyl)imidazole. ATP + Aminoimidazole ribotide + HCO3- <=> ADP + Orthophosphate + 5-Carboxyamino-1-(5-phospho-D-ribosyl)imidazole (R07404, EC 6.3.4.18). Catalysed by 5-(carboxyamino)imidazole ribonucleotide synthase: RAN89_04125.
Step 7: 5-Carboxyamino-1-(5-phospho-D-ribosyl)imidazole <=> 1-(5-Phospho-D-ribosyl)-5-amino-4-imidazolecarboxylate (R07405, EC 5.4.99.18). Catalysed by 5-(carboxyamino)imidazole ribonucleotide mutase: purE (RAN89_04120).
Step 8: 1-(5-Phospho-D-ribosyl)-5-amino-4-imidazolecarboxylate <=> 1-(5'-Phosphoribosyl)-5-amino-4-(N-succinocarboxamide)-imidazole. ATP + 1-(5-Phospho-D-ribosyl)-5-amino-4-imidazolecarboxylate + L-Aspartate <=> ADP + Orthophosphate + 1-(5'-Phosphoribosyl)-5-amino-4-(N-succinocarboxamide)-imidazole (R04591, EC 6.3.2.6). Catalysed by phosphoribosylaminoimidazole-succinocarboxamide synthase: RAN89_04080.
Step 9: 1-(5'-Phosphoribosyl)-5-amino-4-(N-succinocarboxamide)-imidazole <=> 1-(5'-Phosphoribosyl)-5-amino-4-imidazolecarboxamide. 1-(5'-Phosphoribosyl)-5-amino-4-(N-succinocarboxamide)-imidazole <=> Fumarate + 1-(5'-Phosphoribosyl)-5-amino-4-imidazolecarboxamide (R04559, EC 4.3.2.2). Catalysed by adenylosuccinate lyase: purB (RAN89_03845).
Step 10: 1-(5'-Phosphoribosyl)-5-amino-4-imidazolecarboxamide <=> 1-(5'-Phosphoribosyl)-5-formamido-4-imidazolecarboxamide. 10-Formyltetrahydrofolate + 1-(5'-Phosphoribosyl)-5-amino-4-imidazolecarboxamide <=> Tetrahydrofolate + 1-(5'-Phosphoribosyl)-5-formamido-4-imidazolecarboxamide (R04560, EC 2.1.2.3). Catalysed by phosphoribosylaminoimidazolecarboxamide formyltransferase / IMP cyclohydrolase: purH (RAN89_05865).
Step 11: 1-(5'-Phosphoribosyl)-5-formamido-4-imidazolecarboxamide <=> IMP. IMP + H2O <=> 1-(5'-Phosphoribosyl)-5-formamido-4-imidazolecarboxamide (R01127, EC 3.5.4.10). Catalysed by phosphoribosylaminoimidazolecarboxamide formyltransferase / IMP cyclohydrolase: purH.

[Valine/isoleucine biosynthesis, pyruvate => valine / 2-oxobutanoate => isoleucine (module M00019, complete in this genome)]
Step 1: Pyruvate <=> (S)-2-Acetolactate. (S)-2-Acetolactate + CO2 <=> 2 Pyruvate (R00226, EC 2.2.1.6). Catalysed by acetolactate synthase I/II/III large subunit: RAN89_10275, RAN89_13130; acetolactate synthase I/III small subunit: ilvN (RAN89_10280).
Step 2: (S)-2-Acetolactate <=> 3-Hydroxy-3-methyl-2-oxobutanoic acid (R05071, EC 1.1.1.86). Catalysed by ketol-acid reductoisomerase: ilvC (RAN89_10285).
Step 3: 3-Hydroxy-3-methyl-2-oxobutanoic acid => (R)-2,3-Dihydroxy-3-methylbutanoate. (R)-2,3-Dihydroxy-3-methylbutanoate + NADP+ <=> 3-Hydroxy-3-methyl-2-oxobutanoic acid + NADPH + H+ (R04440, EC 1.1.1.86). Catalysed by ketol-acid reductoisomerase: ilvC.
Alternative to steps 2-3: (S)-2-Acetolactate => (R)-2,3-Dihydroxy-3-methylbutanoate. (R)-2,3-Dihydroxy-3-methylbutanoate + NADP+ <=> (S)-2-Acetolactate + NADPH + H+ (R04439, EC 1.1.1.86). Catalysed by ketol-acid reductoisomerase: ilvC.
Step 4: (R)-2,3-Dihydroxy-3-methylbutanoate <=> 3-Methyl-2-oxobutanoic acid. (R)-2,3-Dihydroxy-3-methylbutanoate <=> 3-Methyl-2-oxobutanoic acid + H2O (R04441, EC 4.2.1.9). Catalysed by dihydroxy-acid dehydratase: ilvD (RAN89_10365).
Step 5: 3-Methyl-2-oxobutanoic acid <=> L-Valine. L-Valine + 2-Oxoglutarate <=> 3-Methyl-2-oxobutanoic acid + L-Glutamate (R01214, EC 2.6.1.42). Catalysed by branched-chain amino acid aminotransferase: RAN89_01830.
Step 6: New starting compound: 2-Oxobutanoate <=> (S)-2-Aceto-2-hydroxybutanoate. Pyruvate + 2-Oxobutanoate <=> (S)-2-Aceto-2-hydroxybutanoate + CO2 (R08648, EC 2.2.1.6). Catalysed by acetolactate synthase I/II/III large subunit: RAN89_10275, RAN89_13130; acetolactate synthase I/III small subunit: ilvN.
Step 7: (S)-2-Aceto-2-hydroxybutanoate <=> (R)-3-Hydroxy-3-methyl-2-oxopentanoate (R05069, EC 1.1.1.86). Catalysed by ketol-acid reductoisomerase: ilvC.
Step 8: (R)-3-Hydroxy-3-methyl-2-oxopentanoate => (R)-2,3-Dihydroxy-3-methylpentanoate. (R)-2,3-Dihydroxy-3-methylpentanoate + NADP+ <=> (R)-3-Hydroxy-3-methyl-2-oxopentanoate + NADPH + H+ (R05068, EC 1.1.1.86). Catalysed by ketol-acid reductoisomerase: ilvC.
Step 9: (R)-2,3-Dihydroxy-3-methylpentanoate <=> (S)-3-Methyl-2-oxopentanoic acid. (R)-2,3-Dihydroxy-3-methylpentanoate <=> (S)-3-Methyl-2-oxopentanoic acid + H2O (R05070, EC 4.2.1.9). Catalysed by dihydroxy-acid dehydratase: ilvD.
Step 10: (S)-3-Methyl-2-oxopentanoic acid <=> L-Isoleucine. L-Isoleucine + 2-Oxoglutarate <=> (S)-3-Methyl-2-oxopentanoic acid + L-Glutamate (R02199, EC 2.6.1.42). Catalysed by branched-chain amino acid aminotransferase: RAN89_01830.

[Heme biosynthesis, plants and bacteria, glutamate => heme (module M00121, complete in this genome)]
Step 1: L-Glutamate <=> L-Glutamyl-tRNA(Glu). tRNA(Glu) + L-Glutamate + ATP <=> L-Glutamyl-tRNA(Glu) + Diphosphate + AMP (R05578, EC 6.1.1.17). Catalysed by glutamyl-tRNA synthetase: gltX (RAN89_16650).
Step 2: L-Glutamyl-tRNA(Glu) <=> (S)-4-Amino-5-oxopentanoate. L-Glutamyl-tRNA(Glu) + NADPH + H+ <=> (S)-4-Amino-5-oxopentanoate + tRNA(Glu) + NADP+ (R04109, EC 1.2.1.70). Catalysed by glutamyl-tRNA reductase: hemA (RAN89_07620).
Step 3: (S)-4-Amino-5-oxopentanoate <=> 5-Aminolevulinate. 5-Aminolevulinate <=> (S)-4-Amino-5-oxopentanoate (R02272, EC 5.4.3.8). Catalysed by glutamate-1-semialdehyde 2,1-aminomutase: hemL (RAN89_05875), RAN89_06485, RAN89_06795.
